E. coli pgi16h (JBEI/jqmm): GlycolysisGluconeogenesis
Organism: Escherichia coli str. K-12 substr. MG1655
18 reactions and 29 genes.

reaction | equation | compartment | EC | gene rule | PMID
Enolase | D Glycerate 2 phosphate <-> H2O + Phosphoenolpyruvate | cytosol | 4.2.1.11 | eno | -
Pyruvate kinase | ADP + H + Phosphoenolpyruvate -> ATP + Pyruvate | cytosol | 2.7.1.40 | pykA or pykF | -
Pyruvate dehydrogenase | CoA + NAD+ + Pyruvate -> Acetyl CoA + CO2 + Nicotinamide adenine dinucleotide reduced | cytosol | 1.2.1, 1.2.1.51, 1.2.4.1 | aceE and aceF and lpd | -
Phosphoenolpyruvate synthase | ATP + H2O + Pyruvate -> AMP + 2 H + Phosphoenolpyruvate + Phosphate | cytosol | 2.7.9.2 | ppsA | -
Phosphoglycerate mutase | D Glycerate 2 phosphate <-> 3 Phospho D glycerate | cytosol | 5.4.2.1, 5.4.2.11, 5.4.2.12 | ytjC or gpmA or gpmM | -
Phosphoglycerate kinase | 3 Phospho D glycerate + ATP <-> 3 Phospho D glyceroyl phosphate + ADP | cytosol | 2.7.2.3 | pgk | -
Glyceraldehyde-3-phosphate dehydrogenase | Glyceraldehyde 3 phosphate + NAD+ + Phosphate <-> 3 Phospho D glyceroyl phosphate + H + Nicotinamide adenine dinucleotide reduced | cytosol | 1.2.1.12, 1.2.1.59 | gapA or (gapC and gapC) | -
Fructose 6-phosphate aldolase | D Fructose 6 phosphate <-> Dihydroxyacetone + Glyceraldehyde 3 phosphate | cytosol | 4.1.2 | fsaA or fsaB | -
Fructose-bisphosphate aldolase | D Fructose 1 6 bisphosphate <-> Dihydroxyacetone phosphate + Glyceraldehyde 3 phosphate | cytosol | 4.1.2.13 | fbaA or fbaB or ydjI | -
Triose-phosphate isomerase | Dihydroxyacetone phosphate <-> Glyceraldehyde 3 phosphate | cytosol | 5.3.1.1 | tpiA | -
Fructose-bisphosphatase | D Fructose 1 6 bisphosphate + H2O -> D Fructose 6 phosphate + Phosphate | cytosol | 3.1.3.11 | fbp | -
Phosphofructokinase | ATP + D Fructose 6 phosphate -> ADP + D Fructose 1 6 bisphosphate + H | cytosol | 2.7.1.11 | pfkA or pfkB | -
Glucose-6-phosphate isomerase | D Glucose 6 phosphate <-> D Fructose 6 phosphate | cytosol | 5.3.1.9 | pgi | - Closed in the default model.
Glucose-1-phosphatase | D Glucose 1 phosphate + H2O -> D Glucose + Phosphate | cytosol | 3.1.3.10 | agp | -
Hexokinase (D-glucose:ATP) | ATP + D Glucose -> ADP + D Glucose 6 phosphate + H | cytosol | 2.7.1.1, 2.7.1.2 | glk | -
Glycogen phosphorylase | glycogen + Phosphate -> D Glucose 1 phosphate | cytosol | - | glgP or malP | -
Glucose-1-phosphate adenylyltransferase | ATP + D Glucose 1 phosphate + H -> ADPglucose + Diphosphate | cytosol | 2.7.7.27 | glgC | -
Glycogen synthase (ADPGlc) | ADPglucose -> ADP + glycogen + H | cytosol | 2.4.1.21 | glgA | -